Organism: Escherichia coli (strain K12 / MC4100 / BW2952)
Category: Metabolite Pathway / Metabolic

Summary:
Phospholipids are membrane components in E. coli. The major phospholipids of E. coli are phosphatidylethanolamine, phosphatidylglycerol, and cardiolipin. All phospholipids contain sn-glycerol-3-phosphate esterified with fatty acids at the sn-1 and sn-2 positions. The reaction starts from a glycerone phosphate (dihydroxyacetone phosphate) produced in glycolysis. The glycerone phosphate is transformed into an sn-glycerol 3-phosphate (glycerol 3 phosphate) by NADPH-driven glycerol-3-phosphate dehydrogenase. sn-Glycerol 3-phosphate is transformed to a 1-acyl-sn-glycerol 3-phosphate (lysophosphatidic acid). This can be achieved by an sn-glycerol-3-phosphate acyltransferase that interacts either with a long-chain acyl-CoA or with an acyl-[acp]. The 1-acyl-sn-glycerol 3-phosphate is transformed into a 1,2-diacyl-sn-glycerol 3-phosphate (phosphatidic acid) through a 1-acylglycerol-3-phosphate O-acyltransferase. This compound is then converted into a CPD-diacylglycerol through a CTP phosphatidate cytididyltransferase. CPD-diacylglycerol can be transformed either into an L-1-phosphatidylserine or an L-1-phosphatidylglycerol-phosphate through a phosphatidylserine synthase or a phosphatidylglycerophosphate synthase, respectively. The L-1-phosphatidylserine transforms into L-1-phosphatidylethanolamine through a phosphatidylserine decarboxylase. On the other hand, L-1-phosphatidylglycerol-phosphate gets transformed into an L-1-phosphatidyl-glycerol through a phosphatidylglycerophosphatase. These 2 products combine to produce a cardiolipin and an ethanolamine. The L-1 phosphatidyl-glycerol can also interact with cardiolipin synthase resulting in a glycerol and a cardiolipin.

References:
PMID 8041620, PMID 9278503, PMID 16738553, PMID 10074094, PMID 6251087, PMID 6997313, PMID 1557036, PMID 2995358, PMID 2002065, PMID 9205837, PMID 3042771, PMID 7610040, PMID 3003065, PMID 8195097, PMID 9097040, PMID 2846511, PMID 8940025

Pathway: Phospholipid Biosynthesis CL(14:0/12:0/14:0/12:0) (SMP0576849)